One subsystem of Generated by homology with MetaCyc database (JunGeng/Microbiota-D3), a genome-scale metabolic model of Faecalibacterium prausnitzii: 4 reactions and 5 genes.

- beta-D-galactopyranose <=> alpha-D-galactopyranose in the system. mutarotase;galactose-1-epimerase;Aldose 1-epimerase;aldose-1-epimerase (EC 5.1.3.3), encoded by WP_005929018.1. Rhea 28678.
- alpha-D-galactopyranose + ATP <=> ADP + alpha-D-galactose 1-phosphate + H+ in the system. galactokinase (EC 2.7.1.6), encoded by WP_005930495.1 or WP_005933674.1. Rhea 13556; KEGG R01092.
- UDP-alpha-D-glucose <=> UDP-alpha-D-galactose in the system. UDP-glucose 4-epimerase;UDP-galactose 4-epimerase;UDP-D-glucose/UDP-D-galactose 4-epimerase;UDP-glucose-4-epimerase (EC 5.1.3.2), encoded by WP_035393228.1. Rhea 22171; KEGG R00291.
- alpha-D-glucopyranose 1-phosphate <=> D-glucose-6-phosphate in the system. phosphoglucomutase;alpha-phosphoglucomutase (EC 5.4.2.2), encoded by WP_005933408.1. Rhea 23539; KEGG R00959.

Genes: WP_005930495.1, WP_005933674.1, WP_005929018.1, WP_035393228.1, WP_005933408.1

Subsystem: D-galactose degradation I (Leloir pathway)